Prokaryote_Universal (emmamglass/reconstructor): tuberonate glucoside biosynthesis
Organism: an organism or community that the file does not name
6 reactions.
The model file names no subsystems; reactions are grouped by the subsystem or pathway that their identifiers have in BiGG, VMH, KEGG or MetaCyc, so a group may be only a fragment of its pathway.

- H2O + Jasmonic-Acids <-> 2 H+ + (+/-)-12-hydroxyjasmonate in the cytosol. RXN-10450, no gene assigned.
- (+/-)-12-hydroxyjasmonate + UDP-GLUCOSE <-> UDP + Tuberonic acid glucoside in the cytosol. RXN-10690 (EC 2.4.1.-), no gene assigned.
- UDP-glucose + (1R,2R)-12-hydroxyjasmonate <-> UDP + Tuberonic acid glucoside in the cytosol. RXN-10690 (EC 2.4.1.-), no gene assigned.
- H2O + Jasmonate <-> 2 H+ + (1R,2R)-12-hydroxyjasmonate in the cytosol. RXN-10450, no gene assigned.
- H2O + (+)-7-Isojasmonic acid <-> 2 H+ + (+)-12-hydroxy-7-isojasmonate in the cytosol. RXN-10450, no gene assigned.
- NADPH + O2 + H+ + Jasmonate -> H2O + NADP + (1R,2R)-12-hydroxyjasmonate in the cytosol. rxn48336_c (EC 1.14.13.228), no gene assigned.